One subsystem of iML1515_NMN_ED_anaerobic (SystemsBioinformatics/CatProductsAnalysis), a genome-scale metabolic model of Escherichia coli str. K-12 substr. MG1655: 72 reactions and 59 genes.
The model file names no subsystems; reactions are grouped by the subsystem or pathway that their identifiers have in BiGG, VMH, KEGG or MetaCyc, so a group may be only a fragment of its pathway.

- Sedoheptulose 7-phosphate => D-Glycero-D-manno-heptose 7-phosphate in the cytosol. Sedoheptulose 7-phosphate isomerase (EC 5.3.1.28), encoded by gmhA [b0222]. KEGG R05645, R09768; MetaNetX MNXR139387.
- ATP + D-Glycero-D-manno-heptose 7-phosphate => ADP + D-Glycero-D-manno-heptose 1,7-bisphosphate + H+ in the cytosol. D-glycero-D-manno-heptose 7-phosphate kinase, encoded by hldE [b3052]. MetaNetX MNXR143147.
- D-Glycero-D-manno-heptose 1,7-bisphosphate + H2O => D-Glycero-D-manno-heptose 1-phosphate + Phosphate in the cytosol. D-glycero-D-manno-heptose 1,7-bisphosphate phosphatase, encoded by gmhB [b0200]. MetaNetX MNXR100380.
- ATP + D-Glycero-D-manno-heptose 1-phosphate + H+ => ADP-D-glycero-D-manno-heptose + Diphosphate in the cytosol. D-glycero-D-manno-hepose 1-phosphate adenyltransferase (EC 2.7.7.70), encoded by hldE [b3052]. Rhea 27468, 27466; KEGG R05644; MetaNetX MNXR100378.
- ADP-D-glycero-D-manno-heptose => ADP-L-glycero-D-manno-heptose in the cytosol. ADP-D-glycero-D-manno-heptose epimerase (EC 5.1.3.20), encoded by rfaD [b3619]. Rhea 17579, 17578; KEGG R05176; MetaNetX MNXR95551.
- ADP-L-glycero-D-manno-heptose + Glucosyl-glucosyl-galactosyl-glucosyl-inner core oligosaccharide lipid A => ADP + Core oligosaccharide lipid A + H+ in the cytosol. Heptosyltransferase IV (LPS core synthesis) (EC 2.4.1.56), encoded by waaU [b3623]. MetaNetX MNXR100607.
- ATP [cytosol] + Core oligosaccharide lipid A [cytosol] + H2O [cytosol] => ADP [cytosol] + Core oligosaccharide lipid A [periplasm] + H+ [cytosol] + Phosphate [cytosol]. Core oligosaccharide lipid A transport via ABC system (periplasm), encoded by msbA [b0914]. MetaNetX MNXR96844.
- Core oligosaccharide lipid A + (O16 antigen)x4 undecaprenyl diphosphate => H+ + (O16 antigen)x4 core oligosaccharide lipid A + Undecaprenyl diphosphate in the periplasm. O16 anitgen (x4) ligase (periplasm), encoded by waaL [b3622]. MetaNetX MNXR143257.
- ATP [cytosol] + H2O [cytosol] + (O16 antigen)x4 core oligosaccharide lipid A [periplasm] => ADP [cytosol] + H+ [cytosol] + (O16 antigen)x4 core oligosaccharide lipid A [extracellular space] + Phosphate [cytosol]. O16 antigen (x4) core oligosaccharide lipid A transport via ABC system (periplasm to extracellular), encoded by lptG [b4262] and lptF [b4261] and lptC [b3199] and lptB [b3201] and lptA [b3200] and lptD [b0054] and lptE [b0641]. MetaNetX MNXR102075.
- Core oligosaccharide lipid A + Undecaprenyl diphosphate => Core oligosaccharide lipid A diphosphate + Undecaprenyl phosphate in the periplasm. Lipid A core kinase (periplasm), encoded by lpxT [b2174]. MetaNetX MNXR96842.
- ATP [cytosol] + Core oligosaccharide lipid A diphosphate [periplasm] + H2O [cytosol] => ADP [cytosol] + Core oligosaccharide lipid A diphosphate [extracellular space] + H+ [cytosol] + Phosphate [cytosol]. Core oligosaccharide lipid A diphosphate transport via ABC system (periplasm to extracellular), encoded by lptG [b4262] and lptF [b4261] and lptC [b3199] and lptB [b3201] and lptA [b3200] and lptD [b0054] and lptE [b0641]. MetaNetX MNXR96843.
- Undecaprenyl phosphate [periplasm] => Undecaprenyl phosphate [cytosol]. Undecaprenyl phosphate transport (cytoplasm to periplasm), no gene assigned. MetaNetX MNXR105045.
- Undecaprenyl phosphate + Uridine 5''-diphospho-{beta}-4-deoxy-4-formamido-L-arabinose => Undecaprenyl phosphate-4-amino-4-formyl-L-arabinose + UDP in the cytosol. Undecaprenyl phosphate-L-Ara4FN transferase, encoded by arnC [b2254]. MetaNetX MNXR105133.
- H2O + Undecaprenyl phosphate-4-amino-4-formyl-L-arabinose => Formate + Undecaprenyl phosphate-4-amino-4-deoxy-L-arabinose in the cytosol. Undecaprenyl phosphate-L-Ara4FN formylase, encoded by arnD [b2256]. MetaNetX MNXR105132.
- Undecaprenyl phosphate-4-amino-4-deoxy-L-arabinose [cytosol] => Undecaprenyl phosphate-4-amino-4-deoxy-L-arabinose [periplasm]. Transport (cytoplasm to periplasm), encoded by arnF [b2258] and arnE [b4544]. MetaNetX MNXR105114.
- Core oligosaccharide lipid A + Undecaprenyl phosphate-4-amino-4-deoxy-L-arabinose => 4-Amino-4-deoxy-L-arabinose modified core oligosaccharide lipid A + Undecaprenyl phosphate in the periplasm. 4-amino-4-deoxy-L-arabinotransferase (LPS lipid A modification, periplasmic face of membrane)), encoded by arnT [b2257]. MetaNetX MNXR100954.
- 4-Amino-4-deoxy-L-arabinose modified core oligosaccharide lipid A [periplasm] + ATP [cytosol] + H2O [cytosol] => 4-Amino-4-deoxy-L-arabinose modified core oligosaccharide lipid A [extracellular space] + ADP [cytosol] + H+ [cytosol] + Phosphate [cytosol]. Arabinose modified core oligosaccharide lipid A transport via ABC system (periplasm to extracellular), encoded by lptG [b4262] and lptF [b4261] and lptC [b3199] and lptB [b3201] and lptA [b3200] and lptD [b0054] and lptE [b0641]. MetaNetX MNXR95378.
- Core oligosaccharide lipid A + (enterobacterial common antigen)x4 undecaprenyl-diphosphate => (enterobacterial common antigen)x4 core oligosaccharide lipid A + H+ + Undecaprenyl diphosphate in the periplasm. Enterobacterial common antigen (x4) O-antigen ligase (periplasm), encoded by waaL [b3622]. MetaNetX MNXR142825.
- ATP [cytosol] + (enterobacterial common antigen)x4 core oligosaccharide lipid A [periplasm] + H2O [cytosol] => ADP [cytosol] + (enterobacterial common antigen)x4 core oligosaccharide lipid A [extracellular space] + H+ [cytosol] + Phosphate [cytosol]. Enterobacterial common antigen (x4) core oligosaccharide lipid A transport via ABC system (periplasm to extracellular), encoded by lptG [b4262] and lptF [b4261] and lptC [b3199] and lptB [b3201] and lptA [b3200] and lptD [b0054] and lptE [b0641]. MetaNetX MNXR97871.
- ATP [cytosol] + Core oligosaccharide lipid A [periplasm] + H2O [cytosol] => ADP [cytosol] + Core oligosaccharide lipid A [extracellular space] + H+ [cytosol] + Phosphate [cytosol]. Core oligosaccharide lipid A transport via ABC system (periplasm to extracellular), encoded by lptE [b0641] and lptA [b3200] and lptG [b4262] and lptB [b3201] and lptC [b3199] and lptD [b0054] and lptF [b4261]. MetaNetX MNXR96845.
- Core oligosaccharide lipid A + H+ + Hexadecanoate (n-C16:0) => H2O + Hepta-acylated core oligosaccharide lipid A (E. coli) in the extracellular space. Core oligosaccharide lipid A:hexadecanoate transferase (n-C16:0) (extracellular membrane), encoded by pagP [b0622]. MetaNetX MNXR101078.
- ADP-L-glycero-D-manno-heptose + KDO(2)-lipid (A) => ADP + H+ + Heptosyl-kdo2-lipidA in the cytosol. Heptosyltransferase I (LPS core synthesis) (EC 2.4), encoded by waaC [b3621]. Rhea 28404, 28405; MetaNetX MNXR100602.
- ADP-L-glycero-D-manno-heptose + Heptosyl-kdo2-lipidA => ADP + H+ + Heptosyl-heptosyl-kdo2-lipidA in the cytosol. Heptosyltransferase II (LPS core synthesis) (EC 2), encoded by waaF [b3620]. Rhea 28539, 28540; MetaNetX MNXR100604.
- ATP + Heptosyl-heptosyl-kdo2-lipidA => ADP + H+ + Phospho-heptosyl-heptosyl-kdo2-lipidA in the cytosol. LPS heptose kinase I (LPS core synthesis), encoded by waaP [b3630]. MetaNetX MNXR138511.
- ADP-L-glycero-D-manno-heptose + Phospho-heptosyl-heptosyl-kdo2-lipidA => ADP + H+ + Heptosyl-phospho-heptosyl-heptosyl-kdo2-lipidA in the cytosol. Heptosyltransferase III (LPS core synthesis), encoded by waaQ [b3632]. MetaNetX MNXR100606.
- ATP + Heptosyl-phospho-heptosyl-heptosyl-kdo2-lipidA => ADP + H+ + Phospho-heptosyl-phospho-heptosyl-heptosyl-kdo2-lipidA in the cytosol. LPS heptose kinase II (LPS core synthesis), encoded by waaY [b3625]. MetaNetX MNXR138512.
- CMP-3-deoxy-D-manno-octulosonate + Phospho-heptosyl-phospho-heptosyl-heptosyl-kdo2-lipidA => CMP + H+ + Kdo-phospho-heptosyl-phospho-heptosyl-heptosyl-kdo2-lipidA in the cytosol. 3-deoxy-D-manno-octulosonic acid transferase III (LPS core biosynthesis), encoded by waaZ [b3624]. MetaNetX MNXR101686.
- DTDP-L-rhamnose + Kdo-phospho-heptosyl-phospho-heptosyl-heptosyl-kdo2-lipidA => DTDP + H+ + Inner core oligosaccharide lipid A (E coli) in the cytosol. Rhamnosyltransferase I (LPS core biosynthesis), encoded by waaS [b3629]. MetaNetX MNXR104025.
- Inner core oligosaccharide lipid A (E coli) + UDPglucose => Glucosyl-inner core oligosaccharide lipid A + H+ + UDP in the cytosol. Glucosyltransferase I (LPS core synthesis), encoded by waaG [b3631]. MetaNetX MNXR143137.
- Glucosyl-inner core oligosaccharide lipid A + UDPglucose => Galactosyl-glucosyl-inner core oligosaccharide lipid A + H+ + UDP in the cytosol. Galactosyltransferase I (LPS core synthesis), encoded by waaB [b3628]. MetaNetX MNXR143120.
- Galactosyl-glucosyl-inner core oligosaccharide lipid A + UDPglucose => Glucosyl-galactosyl-glucosyl-inner core oligosaccharide lipid A + H+ + UDP in the cytosol. Glucosyltransferase II (LPS core synthesis), encoded by waaO [b3627]. MetaNetX MNXR143138.
- Glucosyl-galactosyl-glucosyl-inner core oligosaccharide lipid A + UDPglucose => Glucosyl-glucosyl-galactosyl-glucosyl-inner core oligosaccharide lipid A + H+ + UDP in the cytosol. Glucosyltransferase III (LPS core synthesis), encoded by waaJ [b3626]. MetaNetX MNXR143139.
- D-Arabinose 5-phosphate + H2O + Phosphoenolpyruvate => 3-Deoxy-D-manno-octulosonate 8-phosphate + Phosphate in the cytosol. 3-deoxy -D-manno-octulosonic -acid 8-phosphate synthase (EC 2.5.1.55), encoded by kdsA [b1215]. Rhea 14054, 14053; KEGG R03254; MetaNetX MNXR141202.
- H2O + 3-Deoxy-D-manno-octulosonate 8-phosphate => 3-Deoxy-D-manno-2-octulosonate + Phosphate in the cytosol. 3-deoxy-manno-octulosonate-8-phosphatase (EC 3.1.3.45), encoded by kdsC [b3198]. Rhea 11501, 11503; MetaNetX MNXR141191.
- CTP + 3-Deoxy-D-manno-2-octulosonate => CMP-3-deoxy-D-manno-octulosonate + Diphosphate in the cytosol. 3-deoxy-manno-octulosonate cytidylyltransferase (EC 2.7.7.38), encoded by kdsB [b0918]. Rhea 23449, 23448; MetaNetX MNXR100932.
- CMP-3-deoxy-D-manno-octulosonate + 2,3,2'3'-Tetrakis(beta-hydroxymyristoyl)-D-glucosaminyl-1,6-beta-D-glucosamine 1,4'-bisphosphate => CMP + H+ + KDO-lipid IV(A) in the cytosol. 3-deoxy-D-manno-octulosonic acid transferase (EC 2.4.99.12), encoded by waaA [b3633]. Rhea 28067, 28068; KEGG R04658; MetaNetX MNXR101683.
- CMP-3-deoxy-D-manno-octulosonate + KDO-lipid IV(A) => CMP + H+ + KDO(2)-lipid IV(A) in the cytosol. 3-deoxy-D-manno-octulosonic acid transferase (EC 2.4.99.13), encoded by waaA [b3633]. Rhea 28063, 28062; KEGG R05074, R06285; MetaNetX MNXR101684.
- Dodecanoyl-ACP (n-C12:0ACP) + KDO(2)-lipid IV(A) => Acyl carrier protein + KDO(2)-lipid IV(A) with laurate in the cytosol. Endotoxin Synthesis (lauroyl transferase) (EC 2.3.1.241), encoded by lpxL [b1054]. MetaNetX MNXR97899.
- (R)-3-Hydroxytetradecanoyl-[acyl-carrier protein] + UDP-N-acetyl-D-glucosamine <=> Acyl carrier protein + UDP-3-O-(3-hydroxytetradecanoyl)-N-acetylglucosamine in the cytosol. UDP-N-acetylglucosamine acyltransferase (EC 2.3.1.129), encoded by acpP [b1094] and lpxA [b0181]. KEGG R04567; MetaNetX MNXR105028.
- H2O + UDP-3-O-(3-hydroxytetradecanoyl)-N-acetylglucosamine => Acetate + UDP-3-O-(3-hydroxytetradecanoyl)-D-glucosamine in the cytosol. UDP-3-O-acetylglucosamine deacetylase (EC 3.5.1.108), encoded by lpxC [b0096]. Rhea 25212, 25209; KEGG R04587; MetaNetX MNXR105110.
- (R)-3-Hydroxytetradecanoyl-[acyl-carrier protein] + UDP-3-O-(3-hydroxytetradecanoyl)-D-glucosamine => Acyl carrier protein + H+ + UDP-2,3-bis(3-hydroxytetradecanoyl)glucosamine in the cytosol. UDP-3-O-(3-hydroxymyristoyl)glucosamine acyltransferase (EC 2.3.1.191), encoded by lpxD [b0179]. KEGG R04550; MetaNetX MNXR105007.
- H2O + UDP-2,3-bis(3-hydroxytetradecanoyl)glucosamine => 2 H+ + 2,3-Bis(3-hydroxytetradecanoyl)-beta-D-glucosaminyl 1-phosphate + UMP in the cytosol. UDP-sugar hydrolase (EC 3.6.1.54), encoded by lpxH [b0524]. Rhea 25216, 25215; KEGG R04549; MetaNetX MNXR105170.
- 2,3-Bis(3-hydroxytetradecanoyl)-beta-D-glucosaminyl 1-phosphate + UDP-2,3-bis(3-hydroxytetradecanoyl)glucosamine => H+ + Lipid A Disaccharide + UDP in the cytosol. Lipid A disaccaride synthase (EC 2.4.1.182), encoded by lpxB [b0182]. Rhea 22668, 22669; KEGG R04606; MetaNetX MNXR101119.
- ATP + Lipid A Disaccharide => ADP + H+ + 2,3,2'3'-Tetrakis(beta-hydroxymyristoyl)-D-glucosaminyl-1,6-beta-D-glucosamine 1,4'-bisphosphate in the cytosol. Tetraacyldisaccharide 4'kinase (EC 2.7.1.130), encoded by lpxK [b0915]. Rhea 20702, 20701; KEGG R04657; MetaNetX MNXR104762.
- KDO(2)-lipid IV(A) with laurate + Myristoyl-ACP (n-C14:0ACP) => Acyl carrier protein + KDO(2)-lipid (A) in the cytosol. Endotoxin Synthesis (myristoyl transferase) (EC 2.3.1.243), encoded by lpxM [b1855]. MetaNetX MNXR97901.
- ATP [cytosol] + H2O [cytosol] + KDO(2)-lipid (A) [cytosol] => ADP [cytosol] + H+ [cytosol] + KDO(2)-lipid (A) [periplasm] + Phosphate [cytosol]. Lipid A transport via ABC system (periplasm), encoded by msbA [b0914]. Rhea 35251, 35254; MetaNetX MNXR101082.
- KDO(2)-lipid (A) + Phosphatidylethanolamine (dihexadec-9enoyl, n-C16:1) => 1,2-Diacyl-sn-glycerol (dihexadec-9-enoyl, n-C16:1) + Phosphoethanolamine KDO(2)-lipid (A) in the periplasm. Phosphoethanolamine transferase (c-C16:1), encoded by eptB [b3546]. MetaNetX MNXR102499.
- ATP [cytosol] + Phosphoethanolamine KDO(2)-lipid (A) [periplasm] + H2O [cytosol] => ADP [cytosol] + Phosphoethanolamine KDO(2)-lipid (A) [extracellular space] + H+ [cytosol] + Phosphate [cytosol]. Phosphoethanolamine lipid A transport via ABC system (periplasm to extracellular), encoded by lptG [b4262] and lptF [b4261] and lptC [b3199] and lptB [b3201] and lptA [b3200] and lptD [b0054] and lptE [b0641]. MetaNetX MNXR97922.
- ATP [cytosol] + H2O [cytosol] + KDO(2)-lipid (A) [periplasm] => ADP [cytosol] + H+ [cytosol] + KDO(2)-lipid (A) [extracellular space] + Phosphate [cytosol]. Lipid A transport via ABC system (periplasm to extracellular), encoded by lptG [b4262] and lptF [b4261] and lptC [b3199] and lptB [b3201] and lptA [b3200] and lptD [b0054] and lptE [b0641]. MetaNetX MNXR101083.
- H+ + Hexadecanoate (n-C16:0) + KDO(2)-lipid (A) => H2O + Hepta-acylated KDO(2)-lipid (A) in the extracellular space. Lipid A:hexadecanoate transferase (n-C16:0) (extracellular membrane), encoded by pagP [b0622]. MetaNetX MNXR101079.
- KDO(2)-lipid (A) + Phosphatidylethanolamine (dioctadec-11-enoyl, n-C18:1) => 1,2-Diacyl-sn-glycerol (dioctadec-11-enoyl, n-C18:1) + Phosphoethanolamine KDO(2)-lipid (A) in the periplasm. Phosphoethanolamine transferase (c-C16:1), encoded by eptB [b3546]. MetaNetX MNXR102500.
- Cis-hexadec-9-enoyl-[acyl-carrier protein] (n-C16:1) + KDO(2)-lipid IV(A) => Acyl carrier protein + KDO(2)-lipid IV(A) with palmitoleoyl in the cytosol. Endotoxin Synthesis (palmitoleoyl ACP), encoded by lpxP [b2378]. MetaNetX MNXR97903.
- KDO(2)-lipid IV(A) with palmitoleoyl + Myristoyl-ACP (n-C14:0ACP) => Acyl carrier protein + Cold adapted KDO(2)-lipid (A) in the cytosol. Endotoxin Synthesis (myristoyl transferase), encoded by lpxM [b1855]. MetaNetX MNXR97904.
- ATP [cytosol] + H2O [cytosol] + Cold adapted KDO(2)-lipid (A) [cytosol] => ADP [cytosol] + H+ [cytosol] + Cold adapted KDO(2)-lipid (A) [periplasm] + Phosphate [cytosol]. Lipid (cold) A transport via ABC system (periplasm), encoded by msbA [b0914]. MetaNetX MNXR101077.
- ATP [cytosol] + H2O [cytosol] + Cold adapted KDO(2)-lipid (A) [periplasm] => ADP [cytosol] + H+ [cytosol] + Cold adapted KDO(2)-lipid (A) [extracellular space] + Phosphate [cytosol]. Cold lipid A transport via ABC system (periplasm to extracellular), encoded by lptG [b4262] and lptF [b4261] and lptC [b3199] and lptB [b3201] and lptA [b3200] and lptD [b0054] and lptE [b0641]. MetaNetX MNXR96766.
- Undecaprenyl-diphospho N-acetylglucosamine-N-acetylmannosaminuronate-N-acetamido-4,6-dideoxy-D-galactose [cytosol] => Undecaprenyl-diphospho N-acetylglucosamine-N-acetylmannosaminuronate-N-acetamido-4,6-dideoxy-D-galactose [periplasm]. Enterobacterial common antigen transferase (flippase, cytoplasm to periplasm), encoded by wzxE [b3792]. MetaNetX MNXR97878.
- 2 Undecaprenyl-diphospho N-acetylglucosamine-N-acetylmannosaminuronate-N-acetamido-4,6-dideoxy-D-galactose => (enterobacterial common antigen)x2 undecaprenyl-diphosphate + H+ + Undecaprenyl diphosphate in the periplasm. Enterobacterial common antigen polymerase (periplasm), encoded by wzzE [b3785] and wzyE [b3793]. MetaNetX MNXR97874.
- (enterobacterial common antigen)x2 undecaprenyl-diphosphate + Undecaprenyl-diphospho N-acetylglucosamine-N-acetylmannosaminuronate-N-acetamido-4,6-dideoxy-D-galactose => (enterobacterial common antigen)x3 undecaprenyl-diphosphate + H+ + Undecaprenyl diphosphate in the periplasm. Enterobacterial common antigen polymerase (periplasm), encoded by wzzE [b3785] and wzyE [b3793]. MetaNetX MNXR142826.
- (enterobacterial common antigen)x3 undecaprenyl-diphosphate + Undecaprenyl-diphospho N-acetylglucosamine-N-acetylmannosaminuronate-N-acetamido-4,6-dideoxy-D-galactose => (enterobacterial common antigen)x4 undecaprenyl-diphosphate + H+ + Undecaprenyl diphosphate in the periplasm. Enterobacterial common antigen polymerase (periplasm), encoded by wzzE [b3785] and wzyE [b3793]. MetaNetX MNXR142827.
- Acetyl-CoA + Rhamanosyl-N-acetylglucosamyl-undecaprenyl diphosphate => O-acetyl-rhamanosyl-N-acetylglucosamyl-undecaprenyl diphosphate + CoA in the cytosol. Rhamanosyl-N-acetylglucosamyl-undecaprenyl diphosphate O-acetyltransferase (LPS O16 antigen biosynthesis), encoded by wbbJ [b2033]. MetaNetX MNXR102081.
- O-acetyl-rhamanosyl-N-acetylglucosamyl-undecaprenyl diphosphate + UDPglucose => Glucosyl-O-acetyl-rhamanosyl-N-acetylglucosamyl-undecaprenyl diphosphate + H+ + UDP in the cytosol. Glucosyltransferase I (LPS O16 antigen biosynthesis), encoded by wbbK [b2032]. MetaNetX MNXR143258.
- Glucosyl-O-acetyl-rhamanosyl-N-acetylglucosamyl-undecaprenyl diphosphate + UDP-D-galacto-1,4-furanose => Galactofuranosyl-glucosyl-O-acetyl-rhamanosyl-N-acetylglucosamyl-undecaprenyl diphosphate + H+ + UDP in the cytosol. Galactofuranosyltransferase (LPS O16 antigen biosynthesis), encoded by wbbI [b2034]. MetaNetX MNXR102085.
- Galactofuranosyl-glucosyl-O-acetyl-rhamanosyl-N-acetylglucosamyl-undecaprenyl diphosphate + UDPglucose => H+ + O16 antigen undecaprenyl diphosphate + UDP in the cytosol. Glucosyltransferase II (LPS O16 antigen biosynthesis), no gene assigned. MetaNetX MNXR143259.
- O16 antigen undecaprenyl diphosphate [cytosol] => O16 antigen undecaprenyl diphosphate [periplasm]. O16 antigen (flippase, cytoplasm to periplasm), encoded by rfbX [b2037]. MetaNetX MNXR102082.
- (O16 antigen)x2 undecaprenyl diphosphate + O16 antigen undecaprenyl diphosphate => H+ + (O16 antigen)x3 undecaprenyl diphosphate + Undecaprenyl diphosphate in the periplasm. O16 antigen polymerase (periplasm), encoded by wzzB [b2027] and wbbH [b2035]. MetaNetX MNXR138661.
- (O16 antigen)x3 undecaprenyl diphosphate + O16 antigen undecaprenyl diphosphate => H+ + (O16 antigen)x4 undecaprenyl diphosphate + Undecaprenyl diphosphate in the periplasm. O16 antigen polymerase (periplasm), encoded by wzzB [b2027] and wbbH [b2035]. MetaNetX MNXR138662.
- 2 O16 antigen undecaprenyl diphosphate => H+ + (O16 antigen)x2 undecaprenyl diphosphate + Undecaprenyl diphosphate in the periplasm. O16 antigen polymerase (periplasm), encoded by wzzB [b2027] and wbbH [b2035]. MetaNetX MNXR102078.
- NAD+ + UDP-D-glucuronate => CO2 + NADH + UDP-4-keto-pyranose in the cytosol. UDP-glucuronate C-4'' decarboxylase (EC 1.1.1.305), encoded by arnA [b2255]. Rhea 24703, 24705; KEGG R07658; MetaNetX MNXR105064.
- L-Glutamate + UDP-4-keto-pyranose <=> 2-Oxoglutarate + Uridine 5''-diphospho-{beta}-4-deoxy-4-amino-L-arabinose in the cytosol. UDP-4''-ketopentose:UDP-4-amino-4-deoxy-L-arabinose aminotransferase (EC 2.6.1.87), encoded by arnB [b2253]. Rhea 24712, 24710; KEGG R07659; MetaNetX MNXR105074.
- 10-Formyltetrahydrofolate + Uridine 5''-diphospho-{beta}-4-deoxy-4-amino-L-arabinose => H+ + 5,6,7,8-Tetrahydrofolate + Uridine 5''-diphospho-{beta}-4-deoxy-4-formamido-L-arabinose in the cytosol. UDP-L-Ara4N formyltransferase (EC 2.1.2.13), encoded by arnA [b2255]. Rhea 24708, 24706; KEGG R07660; MetaNetX MNXR105113.
- ATP [cytosol] + H2O [cytosol] + KDO(2)-lipid IV(A) [periplasm] => ADP [cytosol] + H+ [cytosol] + KDO(2)-lipid IV(A) [extracellular space] + Phosphate [cytosol]. KDO(2)-lipid IV A transport via ABC system (periplasm to extracellular), encoded by lptG [b4262] and lptF [b4261] and lptC [b3199] and lptB [b3201] and lptA [b3200] and lptD [b0054] and lptE [b0641]. MetaNetX MNXR100900.
- 3-hydroxybenzoyl-CoA + H2O => 3-Hydroxybenzoate + CoA in the cytosol. 3-hydroxybenzoyl-CoA thioesterase, encoded by entH [b0597].

Genes: waaA, lpxH, lpxB, lpxK, kdsB, lpxL, lpxM, lpxP, gmhB, gmhA, rfaD, hldE, kdsA, kdsC, lpxD, lpxC, acpP, lpxA, wbbK, wzzB, wbbH, waaL, pagP, waaG, msbA, wzzE, wzyE, waaJ, waaU, arnT, wzxE, wbbJ, wbbI, rfbX, arnA, arnB, arnC, arnD, arnF, arnE, waaC, waaF, waaZ, waaS, waaB, waaO, waaP, waaQ, waaY, eptB, lptG, lptF, lptC, lptB, lptA, lptD, lptE, lpxT, entH

Subsystem: Lipopolysaccharide Biosynthesis / Recycling